One subsystem of AGORA2 Staphylococcus aureus M0822, a genome-scale metabolic model of Staphylococcus aureus M0822, version 2.01: 4 reactions and 4 genes.

reaction | equation | compartment | EC | gene rule | PMID
Adenine Phosphoribosyltransferase | Adenine + 5-Phospho-alpha-D-ribose 1-diphosphate -> AMP + Diphosphate | cytosol | 2.4.2.7, 2.4.2.8 | B463_RS11585 | -
Guanine Phosphoribosyltransferase | Guanine + 5-Phospho-alpha-D-ribose 1-diphosphate -> GMP + Diphosphate | cytosol | 2.4.2.22, 2.4.2.7, 2.4.2.8 | B463_RS06195 | -
Hypoxanthine Phosphoribosyltransferase (Hypoxanthine) | Hypoxanthine + 5-Phospho-alpha-D-ribose 1-diphosphate -> IMP + Diphosphate | cytosol | 2.4.2.8 | B463_RS06195 | -
uracil phosphoribosyltransferase | 5-Phospho-alpha-D-ribose 1-diphosphate + uracil -> Diphosphate + UMP | cytosol | 2.4.2.9 | (B463_RS14320 or B463_RS09440) and B463_RS09440 | -

Subsystem: Nucleotide salvage pathway